De Novo Triacylglycerol Biosynthesis TG(a-21:0/i-21:0/15:0) (SMP0038652, PW039556)

Organism: Homo sapiens
Category: Metabolic

Summary:
A triglyceride (TG, triacylglycerol, TAG, or triacylglyceride) is an ester derived from glycerol and three fatty acids. Triglycerides are the main constituents of body fat in humans and other animals, as well as vegetable fat. They are also present in the blood to enable the bidirectional transference of adipose fat and blood glucose from the liver, and are a major component of human skin oils. (Wikipedia) De novo biosynthesis of triglycerides is also known as the phosphatidic acid pathway, and it is mainly associated with the liver and adipose tissue. All membrane-localized enzymes are coloured dark green in the image. First, dihydroxyacetone phosphate (or glycerone phosphate) from glycolysis is used by the cytosolic enzyme glycerol-3-phosphate dehydrogenase [NAD(+)] to synthesize sn-glycerol 3-phosphate. Second, the mitochondrial outer membrane enzyme glycerol-3-phosphate acyltransferase esterifies an acyl-group to the sn-1 position of sn-glycerol 3-phosphate to form 1-acyl-sn-glycerol 3-phosphate (lysophosphatidic acid or LPA). The next three steps are localized to the endoplasmic reticulum membrane. The enzyme 1-acyl-sn-glycerol-3-phosphate acyltransferase converts LPA into phosphatidic acid (1,2-diacyl-sn-glycerol 3-phosphate) by esterifying an acyl-group to the sn-2 position of the glycerol backbone. Next, magnesium-dependent phosphatidate phosphatase catalyzes the conversion of phosphatidic acid into diacylglycerol. Last, the enzyme diacylglycerol O-acyltransferase synthesizes triacylglycerol from diacylglycerol and a fatty acyl-CoA.

Proteins:
Glycerol-3-phosphate acyltransferase 1, mitochondrial (GPAM, Q9HCL2); Glycerol-3-phosphate dehydrogenase [NAD(+)], cytoplasmic (GPD1, P21695); 1-acyl-sn-glycerol-3-phosphate acyltransferase alpha (AGPAT1, Q99943); Diacylglycerol O-acyltransferase 1 (DGAT1, O75907); Phosphatidate phosphatase LPIN1 (LPIN1, Q14693)

Metabolites:
Anteisoheneicosanoyl-CoA; Coenzyme A; DG(a-21:0/i-21:0/0:0); Dihydroxyacetone phosphate; Glycerol 3-phosphate; Hydrogen Ion; Isoheneicosanoyl-CoA; LPA(a-21:0/0:0); NAD; NADH; PA(a-21:0/i-21:0); Pentadecanoyl-CoA; Phosphate; TG(a-21:0/i-21:0/15:0); Water

Steps:
1. NADH + Dihydroxyacetone phosphate + Hydrogen Ion => NAD + Glycerol 3-phosphate; enzyme: Glycerol-3-phosphate dehydrogenase [NAD(+)], cytoplasmic (GPD1)
2. Anteisoheneicosanoyl-CoA + Glycerol 3-phosphate => Coenzyme A + LPA(a-21:0/0:0); enzyme: Glycerol-3-phosphate acyltransferase 1, mitochondrial (GPAM)
3. Isoheneicosanoyl-CoA + LPA(a-21:0/0:0) => Coenzyme A + PA(a-21:0/i-21:0); enzyme: 1-acyl-sn-glycerol-3-phosphate acyltransferase alpha (AGPAT1)
4. Water + PA(a-21:0/i-21:0) => DG(a-21:0/i-21:0/0:0) + Phosphate; enzyme: Phosphatidate phosphatase LPIN1 (LPIN1)
5. DG(a-21:0/i-21:0/0:0) + Pentadecanoyl-CoA => Coenzyme A + TG(a-21:0/i-21:0/15:0); enzyme: Diacylglycerol O-acyltransferase 1 (DGAT1)

Linked pathways:
Glycolysis via Dihydroxyacetone phosphate

References:
PMID 18238778, PMID 21873652, PMID 16214399, PMID 8944226, PMID 24549054, PMID 7772607, PMID 14702039, PMID 17974005